Cardiolipin Biosynthesis CL(i-14:0/16:0/i-17:0/a-21:0) (SMP0315766, PW321431)

Organism: Mus musculus
Category: Metabolite Pathway / Metabolic
Propagated by homology from PW237569

Summary
Cardiolipin (CL) is an important component of the inner mitochondrial membrane where it constitutes about 20% of the total lipid composition. It is essential for the optimal function of numerous enzymes that are involved in mitochondrial energy metabolism (Wikipedia). Cardiolipin biosynthesis occurs mainly in the mitochondria, but there also exists an alternative synthesis route for CDP-diacylglycerol that takes place in the endoplasmic reticulum. This second route may supplement this pathway. All membrane-localized enzymes are coloured dark green in the image. First, dihydroxyacetone phosphate (or glycerone phosphate) from glycolysis is used by the cytosolic enzyme glycerol-3-phosphate dehydrogenase [NAD(+)] to synthesize sn-glycerol 3-phosphate. Second, the mitochondrial outer membrane enzyme glycerol-3-phosphate acyltransferase esterifies an acyl-group to the sn-1 position of sn-glycerol 3-phosphate to form 1-acyl-sn-glycerol 3-phosphate (lysophosphatidic acid or LPA). Third, the enzyme 1-acyl-sn-glycerol-3-phosphate acyltransferase converts LPA into phosphatidic acid (PA or 1,2-diacyl-sn-glycerol 3-phosphate) by esterifying an acyl-group to the sn-2 position of the glycerol backbone. PA is then transferred to the inner mitochondrial membrane to continue cardiolipin synthesis. Fourth, magnesium-dependent phosphatidate cytidylyltransferase catalyzes the conversion of PA into CDP-diacylglycerol. Fifth, CDP-diacylglycerol--glycerol-3-phosphate 3-phosphatidyltransferase synthesizes phosphatidylglycerophosphate (PGP). Sixth, phosphatidylglycerophosphatase and protein-tyrosine phosphatase dephosphorylates PGP to form phosphatidylglycerol (PG). Last, cardiolipin synthase catalyzes the synthesis of cardiolipin by transferring a phosphatidyl group from a second CDP-diacylglycerol to PG. It requires a divalent metal cation cofactor.

Reactions among these elements
1. Dihydroxyacetone phosphate + NADH => Glycerol 3-phosphate + NAD; catalyst: Glycerol-3-phosphate dehydrogenase [NAD(+)], cytoplasmic (Gpd1)
2. Isotetradecanoyl-CoA + Glycerol 3-phosphate => Coenzyme A + LysoPA(i-14:0/0:0); catalyst: Glycerol-3-phosphate acyltransferase

Proteins
Glycerol-3-phosphate dehydrogenase [NAD(+)], cytoplasmic (Gpd1, P13707); Glycerol-3-phosphate dehydrogenase [NAD(+)], cytoplasmic (Gpd1, Q5DTS5); 1-Acyl-sn-glycerol-3-phosphate acyltransferase epsilon (Agpat5, Q9D1E8); 1-acyl-sn-glycerol-3-phosphate acyltransferase epsilon (Agpat5, Q8CGN6); Phosphatidate cytidylyltransferase 2 (Cds2, Q99L43); Phosphatidate cytidylyltransferase 2 (Cds2, Q6NSU1); CDP-diacylglycerol--glycerol-3-phosphate 3-phosphatidyltransferase, mitochondrial (Pgs1, Q8BHF7); CDP-diacylglycerol--glycerol-3-phosphate 3-phosphatidyltransferase, mitochondrial (Pgs1, Q8R4R7); Phosphatidylglycerophosphatase and protein-tyrosine phosphatase 1 (Ptpmt1, Q66GT5); Phosphatidylglycerophosphatase and protein-tyrosine phosphatase 1 (Ptpmt1, Q9D622); Glycerol-3-phosphate acyltransferase; Cardiolipin synthase

Genes in the diagram
Gpam, Crls1

Metabolites
CDP-DG(i-17:0/a-21:0); Coenzyme A; Cytidine monophosphate; Cytidine triphosphate; Dihydroxyacetone phosphate; Glycerol 3-phosphate; Hydrogen Ion; Isotetradecanoyl-CoA; LysoPA(i-14:0/0:0); NAD; NADH; PG(16:0/16:0); Phosphate; Pyrophosphate; Water

References
PMID 3027100, PMID 3755721, PMID 3015943, PMID 1721057, PMID 16682971, PMID 16141072